One subsystem of iPiccel954 (pnnl/p_celeri_GEM), a genome-scale metabolic model of an organism or community that the file does not name: 7 reactions and 7 genes.

1. dihydrodipicolinate_synthase
   L-Aspartate 4-semialdehyde + Pyruvate → 2,3-Dihydrodipicolinate + 2 H2O  (cytosol)
   Genes: GENE4066670
   Rhea 14845, 14846; MetaNetX MNXR125801

2. dihydrodipicolinate_reductase, EC 1.5.1.34
   2,3-Dihydrodipicolinate + NADPH → NADP+ + 2,3,4,5-Tetrahydrodipicolinate  (cytosol)
   Genes: GENE4065379 or GENE4065379
   MetaNetX MNXR138238

3. LL-diaminopimelate_aminotransferase
   L-Glutamate + H2O + 2,3,4,5-Tetrahydrodipicolinate ⇌ LL-2,6-Diaminoheptanedioate + 2-Oxoglutarate  (cytosol)
   Genes: GENE4062337
   MetaNetX MNXR97139

4. diaminopimelate_epimerase, EC 5.1.1.7
   LL-2,6-Diaminoheptanedioate ⇌ meso-2,6-Diaminoheptanedioate  (cytosol)
   Genes: GENE4064709
   Rhea 15393, 15394; KEGG R02735; MetaNetX MNXR97143

5. diaminopimelate_decarboxylase, EC 4.1.1.20
   meso-2,6-Diaminoheptanedioate → CO2 + L-Lysine  (cytosol)
   Genes: GENE4065743
   Rhea 15101, 15102; KEGG R00451; MetaNetX MNXR97141

6. N6-(L-1,3-Dicarboxypropyl)-L-lysine:NAD+ oxidoreductase (L-lysine-forming)
   H2O + NAD+ + sacchar ⇌ 2-Oxoglutarate + L-Lysine + NADH  (cytosol)

7. lysine---tRNA_ligase, EC 6.1.1.6
   ATP + L-Lysine + tRNA(Lys) → AMP + L-Lysine-tRNA (Lys) + Diphosphate  (mitochondrion)
   Genes: GENE4065031 or GENE4064183
   KEGG R03658; MetaNetX MNXR101264

Genes: GENE4062337, GENE4065743, GENE4064709, GENE4066670, GENE4065379, GENE4065031, GENE4064183

Subsystem: Lysine metabolism